Sulfur metabolism in Malacoplasma penetrans HF-2
Subsystem of 272633.4 (emmamglass/ProbioticsAndWomensHealth), a genome-scale metabolic model of Malacoplasma penetrans HF-2. It holds 4 reactions and 1 gene.
The model file names no subsystems; reactions are grouped by the subsystem or pathway that their identifiers have in BiGG, VMH, KEGG or MetaCyc, so a group may be only a fragment of its pathway.
Gene identifiers with a prefix, such as mpe:MYPE5850, appear to be sequence matches in KEGG and can belong to other species.

1. 3'-Phospho-5'-Adenylyl Sulfate 3'-Phosphohydrolase, EC 3.1.3.7
   H2O + 3-phosphoadenylylsulfate -> Phosphate + APS  (cytosol)
   Genes: mpe:MYPE5850

2. Amp,Sulfite:Glutathione-Disulfide Oxidoreductase (Adenosine-5'-Phosphosulfate-Forming), EC 1.8.4.9
   AMP + H+ + Sulfite + Oxidized glutathione <-> 2 GSH + APS  (cytosol)

3. L-Homocysteine Hydrogen-Sulfide-Lyase (Deaminating; 2-Oxobutanoate-Forming), EC 4.4.1.2
   H2O + Homocysteine -> NH3 + H+ + 2-Oxobutyrate + H2S  (cytosol)

4. Methanethiol:oxygen oxidoreductase, EC 1.8.3.4
   MTTL + H2O + O2 -> H2O2 + Formaldehyde + H+ + H2S  (cytosol)